threo-tetrahydrobiopterin biosynthesis in Phenylobacterium zucineum
Subsystem of Phenylobacterium-zucineum (paromita98/RECONSTRUCTION-OF-GENOME-SCALE-METABOLIC-MODEL), a genome-scale metabolic model of Phenylobacterium zucineum. It holds 5 reactions and 3 genes.

1. GTP 7,8-8,9-dihydrolase (rxn00299_c0), EC 3.5.4.16
   H2O + GTP => 2 H+ + Formate + 7,8-Dihydroneopterin 3'-triphosphate  (cytosol)
   Genes: NC_011143_1_140865_140305 or NC_011144_1_3545016_3545573 or NC_011144_1_424130_423582

2. formamidopyrimidine nucleoside triphosphate amidohydrolase (rxn03419_c0), EC 3.5.4.16
   H2O + Formamidopyrimidine nucleoside triphosphate <=> H+ + Formate + 2,5-Diaminopyrimidine nucleoside triphosphate  (cytosol)
   Genes: NC_011143_1_140865_140305 or NC_011144_1_3545016_3545573 or NC_011144_1_424130_423582

3. 2,5-Diaminopyrimidine nucleoside triphosphate mutase (rxn03421_c0), EC 3.5.4.16
   2,5-Diaminopyrimidine nucleoside triphosphate <=> 2,5-Diamino-6-(5'-triphosphoryl-3',4'-trihydroxy-2'-oxopentyl)- amino-4-oxopyrimidine  (cytosol)
   Genes: NC_011143_1_140865_140305 or NC_011144_1_3545016_3545573 or NC_011144_1_424130_423582

4. 2-Amino-4-hydroxy-6-(erythro-1,2,3-trihydroxypropyl) dihydropteridine triphosphate hydrolase (rxn03174_c0), EC 3.5.4.16
   2,5-Diamino-6-(5'-triphosphoryl-3',4'-trihydroxy-2'-oxopentyl)- amino-4-oxopyrimidine => H2O + 7,8-Dihydroneopterin 3'-triphosphate  (cytosol)
   Genes: NC_011143_1_140865_140305 or NC_011144_1_3545016_3545573 or NC_011144_1_424130_423582

5. GTP 8,9-hydrolase (rxn00302_c0), EC 3.5.4.16
   H2O + GTP => H+ + Formamidopyrimidine nucleoside triphosphate  (cytosol)
   Genes: NC_011143_1_140865_140305 or NC_011144_1_3545016_3545573 or NC_011144_1_424130_423582

Genes: NC_011143_1_140865_140305, NC_011144_1_3545016_3545573, NC_011144_1_424130_423582